tarmodel (hongzhonglu/AlphaGEM): Transport [vm, ce]
Organism: an organism or community that the file does not name
8 reactions.

1. 1-phosphatidyl-1D-myo-inositol 3,5-bisphosphate (1-16:0, 2-16:1) transport, vacuolar membrane-cell envelope (r_3949)
   1-phosphatidyl-1D-myo-inositol 3,5-bisphosphate (1-16:0, 2-16:1) [vm] ⇌ 1-phosphatidyl-1D-myo-inositol 3,5-bisphosphate (1-16:0, 2-16:1) [ce]

2. 1-phosphatidyl-1D-myo-inositol 3,5-bisphosphate (1-16:1, 2-16:1) transport, vacuolar membrane-cell envelope (r_3950)
   1-phosphatidyl-1D-myo-inositol 3,5-bisphosphate (1-16:1, 2-16:1) [vm] ⇌ 1-phosphatidyl-1D-myo-inositol 3,5-bisphosphate (1-16:1, 2-16:1) [ce]

3. 1-phosphatidyl-1D-myo-inositol 3,5-bisphosphate (1-18:0, 2-16:1) transport, vacuolar membrane-cell envelope (r_3951)
   1-phosphatidyl-1D-myo-inositol 3,5-bisphosphate (1-18:0, 2-16:1) [vm] ⇌ 1-phosphatidyl-1D-myo-inositol 3,5-bisphosphate (1-18:0, 2-16:1) [ce]

4. 1-phosphatidyl-1D-myo-inositol 3,5-bisphosphate (1-18:1, 2-16:1) transport, vacuolar membrane-cell envelope (r_3952)
   1-phosphatidyl-1D-myo-inositol 3,5-bisphosphate (1-18:1, 2-16:1) [vm] ⇌ 1-phosphatidyl-1D-myo-inositol 3,5-bisphosphate (1-18:1, 2-16:1) [ce]

5. 1-phosphatidyl-1D-myo-inositol 3,5-bisphosphate (1-16:0, 2-18:1) transport, vacuolar membrane-cell envelope (r_3953)
   1-phosphatidyl-1D-myo-inositol 3,5-bisphosphate (1-16:0, 2-18:1) [vm] ⇌ 1-phosphatidyl-1D-myo-inositol 3,5-bisphosphate (1-16:0, 2-18:1) [ce]

6. 1-phosphatidyl-1D-myo-inositol 3,5-bisphosphate (1-16:1, 2-18:1) transport, vacuolar membrane-cell envelope (r_3954)
   1-phosphatidyl-1D-myo-inositol 3,5-bisphosphate (1-16:1, 2-18:1) [vm] ⇌ 1-phosphatidyl-1D-myo-inositol 3,5-bisphosphate (1-16:1, 2-18:1) [ce]

7. 1-phosphatidyl-1D-myo-inositol 3,5-bisphosphate (1-18:0, 2-18:1) transport, vacuolar membrane-cell envelope (r_3955)
   1-phosphatidyl-1D-myo-inositol 3,5-bisphosphate (1-18:0, 2-18:1) [vm] ⇌ 1-phosphatidyl-1D-myo-inositol 3,5-bisphosphate (1-18:0, 2-18:1) [ce]

8. 1-phosphatidyl-1D-myo-inositol 3,5-bisphosphate (1-18:1, 2-18:1) transport, vacuolar membrane-cell envelope (r_3956)
   1-phosphatidyl-1D-myo-inositol 3,5-bisphosphate (1-18:1, 2-18:1) [vm] ⇌ 1-phosphatidyl-1D-myo-inositol 3,5-bisphosphate (1-18:1, 2-18:1) [ce]